KBase model GCF_000012925.1: Galactose metabolism
Organism: Geobacter metallireducens GS-15
3 reactions and 6 genes.
The model file names no subsystems; reactions are grouped by the subsystem or pathway that their identifiers have in BiGG, VMH, KEGG or MetaCyc, so a group may be only a fragment of its pathway.

1. ATP:D-tagatose-6-phosphate 1-phosphotransferase, EC 2.7.1.11, 2.7.1.144, 2.7.1.56
   ATP + D-Tagatose 6-phosphate ⇌ ADP + H+ + D-Tagatose 1,6-biphosphate  (cytosol)
   Genes: GMET_RS08240 and GMET_RS04695
   KEGG R03236

2. UDPglucose 4-epimerase, EC 5.1.3.2
   UDP-glucose ⇌ UDP-galactose  (cytosol)
   Genes: GMET_RS11740 and GMET_RS07485 and GMET_RS06720
   KEGG R00291

3. UTP:alpha-D-galactose-1-phosphate uridylyltransferase, EC 2.7.7.10
   UTP + D-Galactose 1-phosphate ⇌ PPi + UDP-galactose  (cytosol)
   Genes: GMET_RS15915
   KEGG R00502

Genes: GMET_RS08240, GMET_RS04695, GMET_RS11740, GMET_RS07485, GMET_RS06720, GMET_RS15915